iANid1221 (ZenglerLab/AspergillusGEM): Pentose and Glucuronate Interconversions
Organism: an organism or community that the file does not name
5 reactions.

reaction | equation | compartment | EC | gene rule | PMID
D-arabitol dehydrogenase | NAD+ + D-Arabitol <-> H+ + NADH + D-Xylulose | _c | 1.1.1.11 | - | -
L-arabinitol 4-dehydrogenase | NAD+ + L Arabinitol <-> H+ + NADH + L-Xylulose | _c | 1.1.1.12 | - | -
L-arabinitol 4-dehydrogenase | NAD+ + D-Arabitol <-> H+ + NADH + L-Xylulose | _c | - | - | -
D-arabinitol dehydrogenase (NADP+) | D-Ribulose [_x] <-> D Arabinose [_c] | several | - | - | -
D-ribulokinase | ATP [_c] + D-Ribulose [_x] <-> ADP [_c] + D-Ribulose 5-phosphate [_c] | several | - | - | -